SRR9274648.asm1 (Gibbons-Lab/2021_microbiome_course_data): Pyruvate metabolism
Organism: an organism or community that the file does not name
12 reactions and 15 genes.
The model file names no subsystems; reactions are grouped by the subsystem or pathway that their identifiers have in BiGG, VMH, KEGG or MetaCyc, so a group may be only a fragment of its pathway.

1. Acetate kinase (ACKr), EC 2.7.2.1, 2.7.2.15
   Acetate + ATP ⇌ Acetyl phosphate + ADP  (cytosol)
   Genes: k141_14_30 or k141_9_128

2. Phosphotransacetylase (PTAr), EC 2.3.1.8
   Acetyl-CoA + Phosphate ⇌ Acetyl phosphate + Coenzyme A  (cytosol)
   Genes: k141_9_129

3. Alcohol dehydrogenase (L-lactaldehyde) (ALCD22_L), EC 1.1.1.21, 1.1.1.6, 1.1.1.78
   L-Lactaldehyde + Nicotinamide adenine dinucleotide ⇌ H+ + Methylglyoxal + Nicotinamide adenine dinucleotide - reduced  (cytosol)
   Genes: k141_36_43

4. Aldose reductase (acetol) (ALR3)
   Acetol cytosol + H+ + Nicotinamide adenine dinucleotide phosphate - reduced → (S)-Propane-1,2-diol + Nicotinamide adenine dinucleotide phosphate  (cytosol)
   Genes: k141_14_256 or k141_25_199 or k141_32_17

5. Lactate racemase (LacR), EC 5.1.2.1
   L-Lactate ⇌ D-Lactate  (cytosol)
   Genes: k141_25_151

6. D-lactate dehydrogenase (LDH_D), EC 1.1.1.28
   D-Lactate + Nicotinamide adenine dinucleotide ⇌ H+ + Nicotinamide adenine dinucleotide - reduced + Pyruvate  (cytosol)
   Genes: k141_14_268

7. Pyruvate formate lyase (PFL), EC 2.3.1.54
   Coenzyme A + Pyruvate → Acetyl-CoA + Formate  (cytosol)
   Genes: k141_22_22 or k141_22_23 or k141_36_25 or (k141_22_22 and k141_22_23)

8. Acetaldehyde dehydrogenase (acetylating) (ACALD), EC 1.2.1.10
   Acetaldehyde + Coenzyme A + Nicotinamide adenine dinucleotide ⇌ Acetyl-CoA + H+ + Nicotinamide adenine dinucleotide - reduced  (cytosol)
   Genes: k141_14_256

9. Pyruvate flavodoxin oxidoreductase (PFOR), EC 1.2.7.-, 1.2.7.1
   Coenzyme A + Flavodoxin (oxidized) - obsolete + H+ + Pyruvate → Acetyl-CoA + CO2 + Flavodoxin (reduced) - obsolete  (cytosol)

10. Sodium transport out via ABC system (NAabcO), EC 3.6.3.15, 3.6.3.7
   ATP [cytosol] + H2O [cytosol] + Sodium [cytosol] → ADP [cytosol] + H+ [cytosol] + Sodium [extracellular space] + Phosphate [cytosol]
   Genes: k141_25_75

11. Alcohol dehydrogenase  reverse rxn  acetaldehyde   ethanol (ALCD2ir), EC 1.1.1.1, 1.1.1.71
   Acetaldehyde + H+ + Nicotinamide adenine dinucleotide - reduced ⇌ Ethanol + Nicotinamide adenine dinucleotide  (cytosol)
   Genes: k141_14_172 or k141_14_258

12. Alcohol dehydrogenase (ethanol) (ALCD2x), EC 1.1.1.1, 1.1.1.71
   Ethanol + Nicotinamide adenine dinucleotide ⇌ Acetaldehyde + H+ + Nicotinamide adenine dinucleotide - reduced  (cytosol)
   Genes: k141_14_172 or k141_14_256